Methane metabolism in an organism or community that the file does not name
Subsystem of HOT1A3_DRAM_genome_annotated_KO_2023_05_03_10_00_30_nogap_model_SEED_model (wosnat/HOT1A3-model), a genome-scale metabolic model of an organism or community that the file does not name. It holds 6 reactions and 5 genes.
The model file names no subsystems; reactions are grouped by the subsystem or pathway that their identifiers have in BiGG, VMH, KEGG or MetaCyc, so a group may be only a fragment of its pathway.

1. D-Fructose-1,6-bisphosphate 1-phosphohydrolase (rxn00549_c0), EC 3.1.3.11
   H2O + D-fructose-1,6-bisphosphate => Phosphate + D-fructose-6-phosphate  (cytosol_0)
   Genes: ACZ81_RS00890

2. D fructose 1 6 bisphosphate D glyceraldehyde 3 phosphate lyase glycerone phosphate forming (rxn00786_c0), EC 4.1.2.13
   D-fructose-1,6-bisphosphate <=> Glycerone-phosphate + Glyceraldehyde3-phosphate  (cytosol_0)
   Genes: ACZ81_RS03955

3. Methylamine:L-glutamate N-methyltransferase (rxn01160_c0), EC 2.1.1.21
   L-Glutamate + Methanamine <=> NH3 + N-Methyl-L-glutamate  (cytosol_0)
   Genes: ACZ81_RS10350

4. S-(hydroxymethyl)glutathione dehydrogenase (rxn04792_c0), EC 1.-.-.-, 1.1.1.284
   NAD + S-(Hydroxymethyl)glutathione <=> NADH + H+ + S-Formylglutathione  (cytosol_0)
   Genes: ACZ81_RS15075

5. S-Formylglutathione hydrolase (rxn00377_c0), EC 3.1.2.12
   H2O + S-Formylglutathione <=> GSH + Formate + H+  (cytosol_0)
   Genes: ACZ81_RS16350

6. S-(hydroxymethyl)glutathione synthase (rxn04791_c0), EC 4.4.1.22
   GSH + Formaldehyde <=> S-(Hydroxymethyl)glutathione  (cytosol_0)
   Genes: unknown gene